One subsystem of 1950396.0 (lanl/friendlyNets), a genome-scale metabolic model of Bacteroidales bacterium UBA1217: 6 reactions and 7 genes.
The model file names no subsystems; reactions are grouped by the subsystem or pathway that their identifiers have in BiGG, VMH, KEGG or MetaCyc, so a group may be only a fragment of its pathway.

reaction | equation | compartment | EC | gene rule | PMID
Undecaprenyl-diphospho-N-acetylmuramoyl-(N-acetylglucosamine)-L-alanyl-gamma-D-glutamyl-L-lysyl-D-alanyl-D-alanine:ammonia ligase (ADP-forming) | Undecaprenyl-diphospho-N-acetylmuramoyl-(N-acetylglucosamine)-L-alanyl-gamma-D-glutamyl-L-lysyl-D-alanyl-D-alanine + ATP + NH3 → Undecaprenyl-diphospho-N-acetylmuramoyl-(N-acetylglucosamine)-L-alanyl-D-isoglutaminyl-L-lysyl-D-alanyl-D-alanine + ADP + Phosphate + H+ | cytosol | 6.3.5.- | MDA3823740.1 | -
UDP-N-acetylmuramoyl-L-alanyl-D-glutamyl-L-lysine:alanyl-D-alanine | Ala-Ala + UDP-N-acetylmuramoyl-L-alanyl-gamma-D-glutamyl-L-lysine + ATP → ADP + Phosphate + H+ + UDPMurAc(oyl-L-Ala-D-gamma-Glu-L-Lys-D-Ala-D-Ala) | cytosol | 6.3.2.10 | MDA3823062.1 or MDA3821583.1 or MDA3823487.1 | -
UDPMurAc(oyl-L-Ala-D-gamma-Glu-L-Lys-D-Ala-D-Ala):undecaprenyl-phosphate phospho-N-acetylmuramoyl-pentapeptide-transferase | Undecaprenylphosphate + UDPMurAc(oyl-L-Ala-D-gamma-Glu-L-Lys-D-Ala-D-Ala) ⇌ MurAc(oyl-L-Ala-D-gamma-Glu-L-Lys-D-Ala-D-Ala)-diphospho- undecaprenol + UMP | cytosol | 2.7.8.13 | MDA3821582.1 or MDA3823564.1 | -
UDP-N-acetylmuramoyl-L-alanyl-gamma-D-glutamyl-meso-2,6-diaminopimeloyl-D-alanyl-D-alanine:undecaprenyl-phosphate phospho-N-acetylmuramoyl-pentapeptide-transferase | UDP-N-acetylmuramoyl-L-alanyl-D-glutamyl-6-carboxy-L-lysyl-D-alanyl- D-alanine + Undecaprenylphosphate ⇌ Undecaprenyl-diphospho-N-acetylmuramoyl-L-alanyl-D-glutamyl-meso-2-6-diaminopimeloyl-D-alanyl-D-alanine + UMP | cytosol | 2.7.8.13 | MDA3821582.1 or MDA3823564.1 | -
UDP-N-acetyl-D-glucosamine:undecaprenyl-diphospho-N-acetylmuramoyl-L-alanyl-gamma-D-glutamyl-meso-2,6-diaminopimeloyl-D-alanyl-D-alanine 4-beta-N-acetylglucosaminlytransferase | UDP-N-acetylglucosamine + Undecaprenyl-diphospho-N-acetylmuramoyl-L-alanyl-D-glutamyl-meso-2-6-diaminopimeloyl-D-alanyl-D-alanine → UDP + Undecaprenyl-diphospho-N-acetylmuramoyl--N-acetylglucosamine-L-ala-D-glu-meso-2-6-diaminopimeloyl-D-ala-D-ala | cytosol | 2.4.1.227 | - | -
Undecaprenyl-diphosphate phosphohydrolase | H2O + Bactoprenyl diphosphate → Phosphate + 2 H+ + Undecaprenylphosphate | cytosol | 3.6.1.27 | MDA3822940.1 | -

Subsystem: Peptidoglycan biosynthesis